Threonine and Lysine Metabolism in Corynebacterium glutamicum ATCC 13032
Subsystem of iCW773_gpr (tibbdc/ecCGL1), a genome-scale metabolic model of Corynebacterium glutamicum ATCC 13032. It holds 13 reactions and 15 genes.
The model file names no subsystems; reactions are grouped by the subsystem or pathway that their identifiers have in BiGG, VMH, KEGG or MetaCyc, so a group may be only a fragment of its pathway.

reaction | equation | compartment | EC | gene rule | PMID
ASPK: aspartokinase | L-Aspartate + ATP ⇌ 4-Phospho-L-aspartate + ADP | cytosol | 2.7.2.4 | CGL_RS01330 | -
ASAD: aspartate-semialdehyde dehydrogenase | L-Aspartate 4-semialdehyde + NADP+ + Phosphate ⇌ 4-Phospho-L-aspartate + H+ + NADPH | cytosol | 1.2.1.11 | CGL_RS01335 | -
HSDy: homoserine dehydrogenase (NADPH) | L-Homoserine + NADP+ ⇌ L-Aspartate 4-semialdehyde + H+ + NADPH | cytosol | 1.1.1.3 | CGL_RS05895 | -
DHDPS: dihydrodipicolinate synthase | L-Aspartate 4-semialdehyde + Pyruvate → 2,3-Dihydrodipicolinate + 2 H2O + H+ | cytosol | 4.2.1.52 | dapA | -
DHDPRy: dihydrodipicolinate reductase (NADPH) | 2,3-Dihydrodipicolinate + H+ + NADPH → NADP+ + 2,3,4,5-Tetrahydrodipicolinate | cytosol | 1.3.1.26 | dapB | -
DAPDH: diaminopimelate dehydrogenase | 2 H+ + NADPH + Ammonium + 2,3,4,5-Tetrahydrodipicolinate → meso-2,6-Diaminoheptanedioate + NADP+ | cytosol | 1.4.1.16 | CGL_RS13060 | -
DAPDC: diaminopimelate decarboxylase | meso-2,6-Diaminoheptanedioate + H+ → CO2 + L-Lysine | cytosol | 4.1.1.20 | Cgl1180 or Cgl2135 | -
DAPE: diaminopimelate epimerase | LL-2,6-Diaminoheptanedioate ⇌ meso-2,6-Diaminoheptanedioate | cytosol | 5.1.1.7 | dapF | -
THDPS: tetrahydrodipicolinate succinylase | H2O + Succinyl-CoA + 2,3,4,5-Tetrahydrodipicolinate → CoA + N-Succinyl-2-L-amino-6-oxoheptanedioate | cytosol | 2.3.1.117 | Cgl1106 or Cgl1108 | -
SDPTA: succinyldiaminopimelate transaminase | 2-Oxoglutarate + N-Succinyl-LL-2,6-diaminoheptanedioate ⇌ L-Glutamate + N-Succinyl-2-L-amino-6-oxoheptanedioate | cytosol | 2.6.1.17 | cg0931 | -
HSK: homoserine kinase | ATP + L-Homoserine → ADP + H+ + O-Phospho-L-homoserine | cytosol | 2.7.1.39 | CGL_RS05895 and thrB | -
THRS: threonine synthase | H2O + O-Phospho-L-homoserine → Phosphate + L-Threonine | cytosol | 4.2.3.1 | thrC | -
SDPDS: succinyl-diaminopimelate desuccinylase | H2O + N-Succinyl-LL-2,6-diaminoheptanedioate → LL-2,6-Diaminoheptanedioate + Succinate | cytosol | 3.5.1.18 | dapE | -

Genes: CGL_RS01335, CGL_RS01330, Cgl1180, Cgl2135, CGL_RS13060, dapF, dapB, dapA, CGL_RS05895, thrB, dapE, cg0931, Cgl1106, Cgl1108, thrC